sucrose biosynthesis III in Phenylobacterium zucineum
Subsystem of Phenylobacterium-zucineum (paromita98/RECONSTRUCTION-OF-GENOME-SCALE-METABOLIC-MODEL), a genome-scale metabolic model of Phenylobacterium zucineum. It holds 4 reactions and 1 gene.

reaction | equation | compartment | EC | gene rule | PMID
D-glucose-6-phosphate aldose-ketose-isomerase | D-glucose-6-phosphate <-> D-fructose-6-phosphate | cytosol | 5.3.1.9 | NC_011144_1_327103_328590 | -
beta-D-Glucose 6-phosphate ketol-isomerase | beta-D-Glucose 6-phosphate <-> D-fructose-6-phosphate | cytosol | 5.3.1.9 | NC_011144_1_327103_328590 | -
alpha-D-Glucose 6-phosphate ketol-isomerase | D-glucose-6-phosphate <-> beta-D-Glucose 6-phosphate | cytosol | 5.3.1.9 | NC_011144_1_327103_328590 | -
alpha-D-Glucose 6-phosphate ketol-isomerase | 6-O-phosphonato-alpha-D-glucopyranose <-> 6-O-phosphonato-beta-D-fructofuranose | cytosol | 5.3.1.9 | NC_011144_1_327103_328590 | -